Reactions with no subsystem in an organism or community that the file does not name (part 37 of 453)
Subsystem of ATLASmodel_new (apachecolab/GEM-Generation-Pipeline), a genome-scale metabolic model of an organism or community that the file does not name. It holds 133845 reactions.

8083. R13512
   NADPH + Oxygen + H+ + alpha,alpha'-Diethyl-3,4,4'-stilbenetriol <=> H2O + NADP+|NADP|Nicotinamideadenine dinucleotide phosphate|beta-Nicotinamideadenine dinucleotide phosphate|TPN|Triphosphopyridinenucleotide| + alpha,alpha'-Diethyl-3,4,3',4'-stilbenetetraol

8084. R5957
   NADH|DPNH|Reducednicotinamide adenine dinucleotide| + H+ + alpha,alpha'-Diethyl-3,4,3',4'-stilbenetetraol <=> NAD+|NAD|Nicotinamideadenine dinucleotide|DPN|Diphosphopyridinenucleotide|Nadide| + 3,3'-Dihydroxyhexestrol

8085. R6413
   NADPH + H+ + alpha,alpha'-Diethyl-3,4,3',4'-stilbenetetraol <=> NADP+|NADP|Nicotinamideadenine dinucleotide phosphate|beta-Nicotinamideadenine dinucleotide phosphate|TPN|Triphosphopyridinenucleotide| + 3,3'-Dihydroxyhexestrol

8086. R1081
   NADPH + H+ + (R)-4-Dehydropantoate <=> NADP+|NADP|Nicotinamideadenine dinucleotide phosphate|beta-Nicotinamideadenine dinucleotide phosphate|TPN|Triphosphopyridinenucleotide| + (R)-Pantoate

8087. R10503
   Hydrogen peroxide|H2O2|Oxydol| + (R)-Pantoate <=> 2 H2O + (R)-4-Dehydropantoate

8088. R2056
   H2O + NADP+|NADP|Nicotinamideadenine dinucleotide phosphate|beta-Nicotinamideadenine dinucleotide phosphate|TPN|Triphosphopyridinenucleotide| + (R)-4-Dehydropantoate <=> NADPH + H+ + (R)-3,3-Dimethylmalate

8089. R11631
   NADH|DPNH|Reducednicotinamide adenine dinucleotide| + Oxygen + H+ + (R)-3,3-Dimethylmalate <=> H2O + NAD+|NAD|Nicotinamideadenine dinucleotide|DPN|Diphosphopyridinenucleotide|Nadide| + Formaldehyde + L-threo-3-Methylmalate

8090. R2219
   NADH|DPNH|Reducednicotinamide adenine dinucleotide| + H+ + Alkannin beta,beta-dimethylacrylate <=> NAD+|NAD|Nicotinamideadenine dinucleotide|DPN|Diphosphopyridinenucleotide|Nadide| + 3-Methyl-2-butenal + Alkannin

8091. R2222
   NADH|DPNH|Reducednicotinamide adenine dinucleotide| + H+ + 4-p-Coumaroylquinic acid <=> NAD+|NAD|Nicotinamideadenine dinucleotide|DPN|Diphosphopyridinenucleotide|Nadide| + Quinate + 4-Hydroxycinnamyl aldehyde

8092. R2259
   NADH|DPNH|Reducednicotinamide adenine dinucleotide| + H+ + p-Coumaroyl quinic acid <=> NAD+|NAD|Nicotinamideadenine dinucleotide|DPN|Diphosphopyridinenucleotide|Nadide| + Quinate + 4-Hydroxycinnamyl aldehyde

8093. R2435
   NADH|DPNH|Reducednicotinamide adenine dinucleotide| + H+ + Chlorogenate <=> NAD+|NAD|Nicotinamideadenine dinucleotide|DPN|Diphosphopyridinenucleotide|Nadide| + Quinate + Caffeic aldehyde

8094. R2457
   NADH|DPNH|Reducednicotinamide adenine dinucleotide| + H+ + 5-O-Feruloylquinic acid <=> NAD+|NAD|Nicotinamideadenine dinucleotide|DPN|Diphosphopyridinenucleotide|Nadide| + Quinate + Coniferyl aldehyde

8095. R2395
   NADH|DPNH|Reducednicotinamide adenine dinucleotide| + H+ + Coniferyl ferulate <=> NAD+|NAD|Nicotinamideadenine dinucleotide|DPN|Diphosphopyridinenucleotide|Nadide| + Coniferyl alcohol + Coniferyl aldehyde

8096. R2684
   NADPH + H+ + 1-O-Feruloyl-beta-D-glucose <=> NADP+|NADP|Nicotinamideadenine dinucleotide phosphate|beta-Nicotinamideadenine dinucleotide phosphate|TPN|Triphosphopyridinenucleotide| + D-Glucose + Coniferyl aldehyde

8097. R2693
   NADPH + H+ + Coniferyl ferulate <=> NADP+|NADP|Nicotinamideadenine dinucleotide phosphate|beta-Nicotinamideadenine dinucleotide phosphate|TPN|Triphosphopyridinenucleotide| + Coniferyl alcohol + Coniferyl aldehyde

8098. R2744
   NADPH + H+ + Celosianin II <=> NADP+|NADP|Nicotinamideadenine dinucleotide phosphate|beta-Nicotinamideadenine dinucleotide phosphate|TPN|Triphosphopyridinenucleotide| + Coniferyl aldehyde + Amaranthin

8099. R2745
   NADPH + H+ + Gomphrenin-V <=> NADP+|NADP|Nicotinamideadenine dinucleotide phosphate|beta-Nicotinamideadenine dinucleotide phosphate|TPN|Triphosphopyridinenucleotide| + Coniferyl aldehyde + Gomphrenin-I

8100. R2758
   NADPH + H+ + 5-O-Feruloylquinic acid <=> NADP+|NADP|Nicotinamideadenine dinucleotide phosphate|beta-Nicotinamideadenine dinucleotide phosphate|TPN|Triphosphopyridinenucleotide| + Quinate + Coniferyl aldehyde

8101. R2776
   NADPH + H+ + O-Feruloylgalactarate <=> NADP+|NADP|Nicotinamideadenine dinucleotide phosphate|beta-Nicotinamideadenine dinucleotide phosphate|TPN|Triphosphopyridinenucleotide| + D-Glucarate + Coniferyl aldehyde

8102. R2843
   NADPH + H+ + Lampranthin II <=> NADP+|NADP|Nicotinamideadenine dinucleotide phosphate|beta-Nicotinamideadenine dinucleotide phosphate|TPN|Triphosphopyridinenucleotide| + Coniferyl aldehyde + Betanin

8103. R2969
   NAD+|NAD|Nicotinamideadenine dinucleotide|DPN|Diphosphopyridinenucleotide|Nadide| + CoA|CoenzymeA|CoA-SH| + Coniferyl aldehyde <=> NADH|DPNH|Reducednicotinamide adenine dinucleotide| + H+ + Feruloyl-CoA

8104. R3176
   NADP+|NADP|Nicotinamideadenine dinucleotide phosphate|beta-Nicotinamideadenine dinucleotide phosphate|TPN|Triphosphopyridinenucleotide| + CoA|CoenzymeA|CoA-SH| + Coniferyl aldehyde <=> NADPH + Feruloyl-CoA

8105. R14070
   NADPH + Oxygen + H+ + Feruloyl-CoA <=> H2O + NADP+|NADP|Nicotinamideadenine dinucleotide phosphate|beta-Nicotinamideadenine dinucleotide phosphate|TPN|Triphosphopyridinenucleotide| + 5-Hydroxyferuloyl-CoA

8106. R1085
   NADPH + H+ + 2-Hydroxy-3-oxosuccinate <=> NADP+|NADP|Nicotinamideadenine dinucleotide phosphate|beta-Nicotinamideadenine dinucleotide phosphate|TPN|Triphosphopyridinenucleotide| + meso-Tartaric acid

8107. R6666
   NADPH + H+ + Dihydroxyfumarate <=> NADP+|NADP|Nicotinamideadenine dinucleotide phosphate|beta-Nicotinamideadenine dinucleotide phosphate|TPN|Triphosphopyridinenucleotide| + meso-Tartaric acid

8108. R10568
   Hydrogen peroxide|H2O2|Oxydol| + meso-Tartaric acid <=> 2 H2O + 2-Hydroxy-3-oxosuccinate

8109. R7290
   NADH|DPNH|Reducednicotinamide adenine dinucleotide| + Ammonia + H+ + 2-Hydroxy-3-oxosuccinate <=> H2O + NAD+|NAD|Nicotinamideadenine dinucleotide|DPN|Diphosphopyridinenucleotide|Nadide| + erythro-3-Hydroxy-Ls-aspartate

8110. R2223
   NADH|DPNH|Reducednicotinamide adenine dinucleotide| + H+ + 1,3-Dicaffeoylquinic acid <=> NAD+|NAD|Nicotinamideadenine dinucleotide|DPN|Diphosphopyridinenucleotide|Nadide| + Chlorogenate + Caffeic aldehyde

8111. R2224
   NADH|DPNH|Reducednicotinamide adenine dinucleotide| + H+ + Isochlorogenic acid b <=> NAD+|NAD|Nicotinamideadenine dinucleotide|DPN|Diphosphopyridinenucleotide|Nadide| + Chlorogenate + Caffeic aldehyde

8112. R2225
   NADH|DPNH|Reducednicotinamide adenine dinucleotide| + H+ + p-Methoxycinnamic acid ethyl ester <=> NAD+|NAD|Nicotinamideadenine dinucleotide|DPN|Diphosphopyridinenucleotide|Nadide| + Ethanol + p-Methoxycinnamaldehyde

8113. R2228
   NADH|DPNH|Reducednicotinamide adenine dinucleotide| + H+ + Phenethyl caffeate <=> NAD+|NAD|Nicotinamideadenine dinucleotide|DPN|Diphosphopyridinenucleotide|Nadide| + Phenylethyl alcohol + Caffeic aldehyde

8114. R2231
   NADH|DPNH|Reducednicotinamide adenine dinucleotide| + H+ + Apoatropine <=> NAD+|NAD|Nicotinamideadenine dinucleotide|DPN|Diphosphopyridinenucleotide|Nadide| + Tropine + Atropaldehyde

8115. R2530
   NADPH + H+ + Apoatropine <=> NADP+|NADP|Nicotinamideadenine dinucleotide phosphate|beta-Nicotinamideadenine dinucleotide phosphate|TPN|Triphosphopyridinenucleotide| + Tropine + Atropaldehyde

8116. R11348
   NADH|DPNH|Reducednicotinamide adenine dinucleotide| + Oxygen + H+ + 2,4,6-Triphenyl-1-hexene <=> H2O + NAD+|NAD|Nicotinamideadenine dinucleotide|DPN|Diphosphopyridinenucleotide|Nadide| + 1,3-Diphenylpropane + Atropaldehyde

8117. R18616
   2 NADPH + Oxygen + H+ + Atropaldehyde <=> H2O + 2 NADP+|NADP|Nicotinamideadenine dinucleotide phosphate|beta-Nicotinamideadenine dinucleotide phosphate|TPN|Triphosphopyridinenucleotide| + Phenol + Acrolein

8118. R2238
   NADH|DPNH|Reducednicotinamide adenine dinucleotide| + H+ + Butyl acrylate <=> NAD+|NAD|Nicotinamideadenine dinucleotide|DPN|Diphosphopyridinenucleotide|Nadide| + Acrolein + 1-Butanol

8119. R2405
   NADH|DPNH|Reducednicotinamide adenine dinucleotide| + H+ + Ethyl acrylate <=> NAD+|NAD|Nicotinamideadenine dinucleotide|DPN|Diphosphopyridinenucleotide|Nadide| + Ethanol + Acrolein

8120. R2408
   NADH|DPNH|Reducednicotinamide adenine dinucleotide| + H+ + 2-Ethylhexyl acrylate <=> NAD+|NAD|Nicotinamideadenine dinucleotide|DPN|Diphosphopyridinenucleotide|Nadide| + Acrolein + 2-Ethylhexan-1-ol

8121. R2537
   NADPH + H+ + Butyl acrylate <=> NADP+|NADP|Nicotinamideadenine dinucleotide phosphate|beta-Nicotinamideadenine dinucleotide phosphate|TPN|Triphosphopyridinenucleotide| + Acrolein + 1-Butanol

8122. R2703
   NADPH + H+ + Ethyl acrylate <=> NADP+|NADP|Nicotinamideadenine dinucleotide phosphate|beta-Nicotinamideadenine dinucleotide phosphate|TPN|Triphosphopyridinenucleotide| + Ethanol + Acrolein

8123. R2706
   NADPH + H+ + 2-Ethylhexyl acrylate <=> NADP+|NADP|Nicotinamideadenine dinucleotide phosphate|beta-Nicotinamideadenine dinucleotide phosphate|TPN|Triphosphopyridinenucleotide| + Acrolein + 2-Ethylhexan-1-ol

8124. R2965
   NAD+|NAD|Nicotinamideadenine dinucleotide|DPN|Diphosphopyridinenucleotide|Nadide| + CoA|CoenzymeA|CoA-SH| + Acrolein <=> NADH|DPNH|Reducednicotinamide adenine dinucleotide| + H+ + Propenoyl-CoA

8125. R2232
   NADH|DPNH|Reducednicotinamide adenine dinucleotide| + H+ + Benzoylecgonine <=> NAD+|NAD|Nicotinamideadenine dinucleotide|DPN|Diphosphopyridinenucleotide|Nadide| + Aromatic aldehyde + Ecgonine

8126. R2233
   NADH|DPNH|Reducednicotinamide adenine dinucleotide| + H+ + Tropacocaine <=> NAD+|NAD|Nicotinamideadenine dinucleotide|DPN|Diphosphopyridinenucleotide|Nadide| + Aromatic aldehyde + Tropine

8127. R2242
   NADH|DPNH|Reducednicotinamide adenine dinucleotide| + H+ + 10-Deacetylbaccatin III <=> NAD+|NAD|Nicotinamideadenine dinucleotide|DPN|Diphosphopyridinenucleotide|Nadide| + Aromatic aldehyde + 10-Deacetyl-2-debenzoylbaccatin III

8128. R2293
   NADH|DPNH|Reducednicotinamide adenine dinucleotide| + H+ + Estradiol benzoate <=> NAD+|NAD|Nicotinamideadenine dinucleotide|DPN|Diphosphopyridinenucleotide|Nadide| + Aromatic aldehyde + Estradiol-17beta

8129. R2310
   NADH|DPNH|Reducednicotinamide adenine dinucleotide| + H+ + Stanolone benzoate <=> NAD+|NAD|Nicotinamideadenine dinucleotide|DPN|Diphosphopyridinenucleotide|Nadide| + Aromatic aldehyde + Dihydrotestosterone

8130. R2322
   NADH|DPNH|Reducednicotinamide adenine dinucleotide| + H+ + Cholesta-5,7-dien-3beta-ol benzoate <=> NAD+|NAD|Nicotinamideadenine dinucleotide|DPN|Diphosphopyridinenucleotide|Nadide| + Aromatic aldehyde + 7-Dehydrocholesterol

8131. R2621
   NADPH + H+ + Cholesta-5,7-dien-3beta-ol benzoate <=> NADP+|NADP|Nicotinamideadenine dinucleotide phosphate|beta-Nicotinamideadenine dinucleotide phosphate|TPN|Triphosphopyridinenucleotide| + Aromatic aldehyde + 7-Dehydrocholesterol

8132. R6144
   NADH|DPNH|Reducednicotinamide adenine dinucleotide| + H+ + 7-Dehydrocholesterol <=> NAD+|NAD|Nicotinamideadenine dinucleotide|DPN|Diphosphopyridinenucleotide|Nadide| + Lathosterol

8133. R6634
   NADPH + H+ + 7-Dehydrocholesterol <=> NADP+|NADP|Nicotinamideadenine dinucleotide phosphate|beta-Nicotinamideadenine dinucleotide phosphate|TPN|Triphosphopyridinenucleotide| + Lathosterol

8134. R9373
   Oxygen + Epidihydrocholesterin <=> Hydrogen peroxide|H2O2|Oxydol| + Lathosterol

8135. R9615
   Oxygen + Lathosterol <=> Hydrogen peroxide|H2O2|Oxydol| + 7-Dehydrocholesterol

8136. R9591
   Oxygen + Cholesterol <=> Hydrogen peroxide|H2O2|Oxydol| + 7-Dehydrocholesterol

8137. R9627
   Oxygen + 7-Dehydrocholesterol <=> Hydrogen peroxide|H2O2|Oxydol| + 7-Dehydrodesmosterol

8138. R5684
   H2O + Oxygen + 2,2-Dichloroacetaldehyde <=> Hydrogen peroxide|H2O2|Oxydol| + Dichloroacetate

8139. R5685
   H2O + Oxygen + Chloral <=> Hydrogen peroxide|H2O2|Oxydol| + Trichloroacetate

8140. R5687
   H2O + Oxygen + Fluoroacetaldehyde <=> Hydrogen peroxide|H2O2|Oxydol| + Fluoroacetate

8141. R6768
   Oxygen + Adipyl-CoA <=> Hydrogen peroxide|H2O2|Oxydol| + 5-Carboxy-2-pentenoyl-CoA

8142. R5955
   NADH|DPNH|Reducednicotinamide adenine dinucleotide| + H+ + 5-Carboxy-2-pentenoyl-CoA <=> NAD+|NAD|Nicotinamideadenine dinucleotide|DPN|Diphosphopyridinenucleotide|Nadide| + Adipyl-CoA

8143. R3190
   NADP+|NADP|Nicotinamideadenine dinucleotide phosphate|beta-Nicotinamideadenine dinucleotide phosphate|TPN|Triphosphopyridinenucleotide| + CoA|CoenzymeA|CoA-SH| + Adipate semialdehyde <=> NADPH + Adipyl-CoA

8144. R6410
   NADPH + H+ + 5-Carboxy-2-pentenoyl-CoA <=> NADP+|NADP|Nicotinamideadenine dinucleotide phosphate|beta-Nicotinamideadenine dinucleotide phosphate|TPN|Triphosphopyridinenucleotide| + Adipyl-CoA

8145. R13552
   NADPH + Oxygen + H+ + Adipyl-CoA <=> H2O + NADP+|NADP|Nicotinamideadenine dinucleotide phosphate|beta-Nicotinamideadenine dinucleotide phosphate|TPN|Triphosphopyridinenucleotide| + (3S)-3-Hydroxyadipyl-CoA

8146. R15727
   NADH|DPNH|Reducednicotinamide adenine dinucleotide| + Oxygen + H+ + Adipyl-CoA <=> H2O + NAD+|NAD|Nicotinamideadenine dinucleotide|DPN|Diphosphopyridinenucleotide|Nadide| + (3S)-3-Hydroxyadipyl-CoA

8147. R20093
   Oxygen + 2 H+ + Adipyl-CoA <=> H2O + (3S)-3-Hydroxyadipyl-CoA

8148. R40863
   Oxalate + (3S)-3-Hydroxyadipyl-CoA <=> CoA|CoenzymeA|CoA-SH| + CO2 + 4-Hydroxy-2-oxo-heptanedioate

8149. R2964
   NAD+|NAD|Nicotinamideadenine dinucleotide|DPN|Diphosphopyridinenucleotide|Nadide| + CoA|CoenzymeA|CoA-SH| + Octadecanal <=> NADH|DPNH|Reducednicotinamide adenine dinucleotide| + H+ + Stearoyl-CoA

8150. R3056
   NADPH + H+ + Stearoyl-CoA <=> NADP+|NADP|Nicotinamideadenine dinucleotide phosphate|beta-Nicotinamideadenine dinucleotide phosphate|TPN|Triphosphopyridinenucleotide| + CoA|CoenzymeA|CoA-SH| + Octadecanal

8151. R2966
   NAD+|NAD|Nicotinamideadenine dinucleotide|DPN|Diphosphopyridinenucleotide|Nadide| + CoA|CoenzymeA|CoA-SH| + 2-Methylbutanal <=> NADH|DPNH|Reducednicotinamide adenine dinucleotide| + H+ + 2-Methylbutanoyl-CoA

8152. R2234
   NADH|DPNH|Reducednicotinamide adenine dinucleotide| + H+ + Cinnamoylcocaine <=> NAD+|NAD|Nicotinamideadenine dinucleotide|DPN|Diphosphopyridinenucleotide|Nadide| + Cinnamaldehyde + Ecgonine methyl ester

8153. R2434
   NADH|DPNH|Reducednicotinamide adenine dinucleotide| + H+ + Cocaine <=> NAD+|NAD|Nicotinamideadenine dinucleotide|DPN|Diphosphopyridinenucleotide|Nadide| + Aromatic aldehyde + Ecgonine methyl ester

8154. R2533
   NADPH + H+ + Cinnamoylcocaine <=> NADP+|NADP|Nicotinamideadenine dinucleotide phosphate|beta-Nicotinamideadenine dinucleotide phosphate|TPN|Triphosphopyridinenucleotide| + Cinnamaldehyde + Ecgonine methyl ester

8155. R2734
   NADPH + H+ + Cocaine <=> NADP+|NADP|Nicotinamideadenine dinucleotide phosphate|beta-Nicotinamideadenine dinucleotide phosphate|TPN|Triphosphopyridinenucleotide| + Aromatic aldehyde + Ecgonine methyl ester

8156. R18103
   2 NADPH + Oxygen + H+ + Cinnamoylcocaine <=> H2O + 2 NADP+|NADP|Nicotinamideadenine dinucleotide phosphate|beta-Nicotinamideadenine dinucleotide phosphate|TPN|Triphosphopyridinenucleotide| + trans-Cinnamate + Ecgonine methyl ester

8157. R18972
   2 NADPH + Oxygen + H+ + Cocaine <=> H2O + 2 NADP+|NADP|Nicotinamideadenine dinucleotide phosphate|beta-Nicotinamideadenine dinucleotide phosphate|TPN|Triphosphopyridinenucleotide| + Benzoate + Ecgonine methyl ester

8158. R24129
   S-Adenosyl-L-methionine|S-Adenosylmethionine|AdoMet|SAM| + Ecgonine <=> S-Adenosyl-L-homocysteine|S-Adenosylhomocysteine| + H+ + Ecgonine methyl ester

8159. R24787
   S-Adenosyl-L-methionine|S-Adenosylmethionine|AdoMet|SAM| + Ecgonine <=> S-Adenosyl-L-homocysteine|S-Adenosylhomocysteine| + Ecgonine methyl ester

8160. R26143
   5,6,7,8-Tetrahydromethanopterin|H4MPT|Tetrahydromethanopterin| + Ecgonine methyl ester <=> 5-Methyl-5,6,7,8-tetrahydromethanopterin|5-Methyltetrahydromethanopterin|5-Methyl-H4MPT| + Ecgonine

8161. R25824
   N-Methylethanolamine phosphate + 5-Methyl-5,6,7,8-tetrahydromethanopterin|5-Methyltetrahydromethanopterin|5-Methyl-H4MPT| <=> 5,6,7,8-Tetrahydromethanopterin|H4MPT|Tetrahydromethanopterin| + Phosphodimethylethanolamine

8162. R9139
   H2O + Oxygen + Phosphodimethylethanolamine <=> Hydrogen peroxide|H2O2|Oxydol| + Formaldehyde + N-Methylethanolamine phosphate

8163. R9896
   Formaldehyde + N-Methylethanolamine phosphate + FADH2 <=> H2O + FAD + Phosphodimethylethanolamine

8164. R11306
   NADH|DPNH|Reducednicotinamide adenine dinucleotide| + Oxygen + H+ + Phosphodimethylethanolamine <=> H2O + NAD+|NAD|Nicotinamideadenine dinucleotide|DPN|Diphosphopyridinenucleotide|Nadide| + Formaldehyde + N-Methylethanolamine phosphate

8165. R9994
   Formaldehyde + Ethanolamine phosphate + FADH2 <=> H2O + FAD + N-Methylethanolamine phosphate

8166. R23528
   S-Adenosyl-L-methionine|S-Adenosylmethionine|AdoMet|SAM| + Ethanolamine phosphate <=> S-Adenosyl-L-homocysteine|S-Adenosylhomocysteine| + H+ + N-Methylethanolamine phosphate

8167. R23679
   S-Adenosyl-L-methionine|S-Adenosylmethionine|AdoMet|SAM| + N-Methylethanolamine phosphate <=> S-Adenosyl-L-homocysteine|S-Adenosylhomocysteine| + H+ + Phosphodimethylethanolamine

8168. R11609
   NADH|DPNH|Reducednicotinamide adenine dinucleotide| + Oxygen + H+ + Choline phosphate <=> H2O + NAD+|NAD|Nicotinamideadenine dinucleotide|DPN|Diphosphopyridinenucleotide|Nadide| + Formaldehyde + Phosphodimethylethanolamine

8169. R26102
   Choline phosphate + 5,6,7,8-Tetrahydromethanopterin|H4MPT|Tetrahydromethanopterin| <=> 5-Methyl-5,6,7,8-tetrahydromethanopterin|5-Methyltetrahydromethanopterin|5-Methyl-H4MPT| + Phosphodimethylethanolamine

8170. R26558
   L-Homocysteine + Phosphodimethylethanolamine <=> L-Methionine + N-Methylethanolamine phosphate

8171. R26628
   L-Homocysteine + N-Methylethanolamine phosphate <=> L-Methionine + Ethanolamine phosphate

8172. R23527
   S-Adenosyl-L-methionine|S-Adenosylmethionine|AdoMet|SAM| + Ethanolamine phosphate <=> S-Adenosyl-L-homocysteine|S-Adenosylhomocysteine| + H+ + D-1-Aminopropan-2-ol O-phosphate

8173. R22710
   S-Adenosyl-L-methionine|S-Adenosylmethionine|AdoMet|SAM| + Androcymbine <=> S-Adenosyl-L-homocysteine|S-Adenosylhomocysteine| + H+ + O-Methylandrocymbine

8174. R18626
   2 NADPH + Oxygen + H+ + O-Methylandrocymbine <=> H2O + 2 NADP+|NADP|Nicotinamideadenine dinucleotide phosphate|beta-Nicotinamideadenine dinucleotide phosphate|TPN|Triphosphopyridinenucleotide| + Methanol + Androcymbine

8175. R18487
   2 NADPH + Oxygen + H+ + 3-Methoxyestra-1,3,5(10)-triene-16,17-dione 16-oxime <=> H2O + 2 NADP+|NADP|Nicotinamideadenine dinucleotide phosphate|beta-Nicotinamideadenine dinucleotide phosphate|TPN|Triphosphopyridinenucleotide| + Methanol + Estrone 16-oxime

8176. R9442
   Oxygen + Estrone 16-oxime <=> Hydrogen peroxide|H2O2|Oxydol| + 3-Hydroxyestra-1,3,5(10),7-tetraene-16,17-dione 16-oxime

8177. R6769
   Oxygen + OPC8-CoA <=> Hydrogen peroxide|H2O2|Oxydol| + trans-2-Enoyl-OPC8-CoA

8178. R6031
   NADH|DPNH|Reducednicotinamide adenine dinucleotide| + H+ + trans-2-Enoyl-OPC8-CoA <=> NAD+|NAD|Nicotinamideadenine dinucleotide|DPN|Diphosphopyridinenucleotide|Nadide| + OPC8-CoA

8179. R6499
   NADPH + H+ + trans-2-Enoyl-OPC8-CoA <=> NADP+|NADP|Nicotinamideadenine dinucleotide phosphate|beta-Nicotinamideadenine dinucleotide phosphate|TPN|Triphosphopyridinenucleotide| + OPC8-CoA

8180. R13408
   NADPH + Oxygen + H+ + OPC8-CoA <=> H2O + NADP+|NADP|Nicotinamideadenine dinucleotide phosphate|beta-Nicotinamideadenine dinucleotide phosphate|TPN|Triphosphopyridinenucleotide| + 3-Hydroxy-OPC8-CoA

8181. R15926
   NADH|DPNH|Reducednicotinamide adenine dinucleotide| + Oxygen + H+ + OPC8-CoA <=> H2O + NAD+|NAD|Nicotinamideadenine dinucleotide|DPN|Diphosphopyridinenucleotide|Nadide| + 3-Hydroxy-OPC8-CoA

8182. R20171
   Oxygen + 2 H+ + OPC8-CoA <=> H2O + 3-Hydroxy-OPC8-CoA

8183. R2237
   NADH|DPNH|Reducednicotinamide adenine dinucleotide| + H+ + Phyllalbine <=> NAD+|NAD|Nicotinamideadenine dinucleotide|DPN|Diphosphopyridinenucleotide|Nadide| + Tropine + 4-Hydroxy-3-methoxy-benzaldehyde

8184. R2240
   NADH|DPNH|Reducednicotinamide adenine dinucleotide| + H+ + Cholesteryl palmitate <=> NAD+|NAD|Nicotinamideadenine dinucleotide|DPN|Diphosphopyridinenucleotide|Nadide| + Cholesterol + Hexadecanal

8185. R1471
   NADPH + H+ + Cholest-4-en-3-one <=> NADP+|NADP|Nicotinamideadenine dinucleotide phosphate|beta-Nicotinamideadenine dinucleotide phosphate|TPN|Triphosphopyridinenucleotide| + Cholesterol

8186. R2539
   NADPH + H+ + Cholesteryl palmitate <=> NADP+|NADP|Nicotinamideadenine dinucleotide phosphate|beta-Nicotinamideadenine dinucleotide phosphate|TPN|Triphosphopyridinenucleotide| + Cholesterol + Hexadecanal

8187. R9372
   Oxygen + Epidihydrocholesterin <=> Hydrogen peroxide|H2O2|Oxydol| + Cholesterol

8188. R9592
   Oxygen + Cholesterol <=> Hydrogen peroxide|H2O2|Oxydol| + Desmosterol

8189. R6167
   NADH|DPNH|Reducednicotinamide adenine dinucleotide| + H+ + 7-Dehydrodesmosterol <=> NAD+|NAD|Nicotinamideadenine dinucleotide|DPN|Diphosphopyridinenucleotide|Nadide| + Desmosterol

8190. R6687
   NADPH + H+ + 7-Dehydrodesmosterol <=> NADP+|NADP|Nicotinamideadenine dinucleotide phosphate|beta-Nicotinamideadenine dinucleotide phosphate|TPN|Triphosphopyridinenucleotide| + Desmosterol

8191. R9687
   Oxygen + Desmosterol <=> Hydrogen peroxide|H2O2|Oxydol| + 7-Dehydrodesmosterol

8192. R6770
   Oxygen + OPC6-CoA <=> Hydrogen peroxide|H2O2|Oxydol| + trans-2-Enoyl-OPC6-CoA

8193. R6006
   NADH|DPNH|Reducednicotinamide adenine dinucleotide| + H+ + trans-2-Enoyl-OPC6-CoA <=> NAD+|NAD|Nicotinamideadenine dinucleotide|DPN|Diphosphopyridinenucleotide|Nadide| + OPC6-CoA

8194. R6500
   NADPH + H+ + trans-2-Enoyl-OPC6-CoA <=> NADP+|NADP|Nicotinamideadenine dinucleotide phosphate|beta-Nicotinamideadenine dinucleotide phosphate|TPN|Triphosphopyridinenucleotide| + OPC6-CoA

8195. R13702
   NADPH + Oxygen + H+ + OPC6-CoA <=> H2O + NADP+|NADP|Nicotinamideadenine dinucleotide phosphate|beta-Nicotinamideadenine dinucleotide phosphate|TPN|Triphosphopyridinenucleotide| + 3-Hydroxy-OPC6-CoA

8196. R15927
   NADH|DPNH|Reducednicotinamide adenine dinucleotide| + Oxygen + H+ + OPC6-CoA <=> H2O + NAD+|NAD|Nicotinamideadenine dinucleotide|DPN|Diphosphopyridinenucleotide|Nadide| + 3-Hydroxy-OPC6-CoA

8197. R20172
   Oxygen + 2 H+ + OPC6-CoA <=> H2O + 3-Hydroxy-OPC6-CoA

8198. R2241
   NADH|DPNH|Reducednicotinamide adenine dinucleotide| + H+ + Loganin pentaacetate <=> NAD+|NAD|Nicotinamideadenine dinucleotide|DPN|Diphosphopyridinenucleotide|Nadide| + Acetaldehyde + 7-Epiloganin tetraacetate

8199. R2243
   NADH|DPNH|Reducednicotinamide adenine dinucleotide| + H+ + Chloramphenicol palmitate <=> NAD+|NAD|Nicotinamideadenine dinucleotide|DPN|Diphosphopyridinenucleotide|Nadide| + Hexadecanal + Chloramphenicol

8200. R2247
   NADH|DPNH|Reducednicotinamide adenine dinucleotide| + H+ + Echitovenine <=> NAD+|NAD|Nicotinamideadenine dinucleotide|DPN|Diphosphopyridinenucleotide|Nadide| + Acetaldehyde + Minovincinine

8201. R2248
   NADH|DPNH|Reducednicotinamide adenine dinucleotide| + H+ + 17-O-Acetylnorajmaline <=> NAD+|NAD|Nicotinamideadenine dinucleotide|DPN|Diphosphopyridinenucleotide|Nadide| + Acetaldehyde + Norajmaline

8202. R2249
   NADH|DPNH|Reducednicotinamide adenine dinucleotide| + H+ + Taxa-4(20),11(12)-dien-5alpha-yl acetate <=> NAD+|NAD|Nicotinamideadenine dinucleotide|DPN|Diphosphopyridinenucleotide|Nadide| + Acetaldehyde + Taxa-4(20),11(12)-dien-5alpha-ol

8203. R2250
   NADH|DPNH|Reducednicotinamide adenine dinucleotide| + H+ + Baccatin III <=> NAD+|NAD|Nicotinamideadenine dinucleotide|DPN|Diphosphopyridinenucleotide|Nadide| + Acetaldehyde + 10-Deacetylbaccatin III

8204. R2251
   NADH|DPNH|Reducednicotinamide adenine dinucleotide| + H+ + Megalomicin B <=> NAD+|NAD|Nicotinamideadenine dinucleotide|DPN|Diphosphopyridinenucleotide|Nadide| + Acetaldehyde + Megalomicin A

8205. R2252
   NADH|DPNH|Reducednicotinamide adenine dinucleotide| + H+ + Megalomicin C1 <=> NAD+|NAD|Nicotinamideadenine dinucleotide|DPN|Diphosphopyridinenucleotide|Nadide| + Acetaldehyde + Megalomicin B

8206. R2255
   NADH|DPNH|Reducednicotinamide adenine dinucleotide| + H+ + Cyanidin 3-O-(6-O-p-coumaroyl)glucoside-5-O-glucoside <=> NAD+|NAD|Nicotinamideadenine dinucleotide|DPN|Diphosphopyridinenucleotide|Nadide| + 4-Hydroxycinnamyl aldehyde + Cyanin

8207. R2257
   NADH|DPNH|Reducednicotinamide adenine dinucleotide| + H+ + 3-O-Acetylhamayne <=> NAD+|NAD|Nicotinamideadenine dinucleotide|DPN|Diphosphopyridinenucleotide|Nadide| + Acetaldehyde + Hamayne

8208. R2258
   NADH|DPNH|Reducednicotinamide adenine dinucleotide| + H+ + 1-O-Acetyllycorine <=> NAD+|NAD|Nicotinamideadenine dinucleotide|DPN|Diphosphopyridinenucleotide|Nadide| + Acetaldehyde + Lycorine

8209. R2260
   NADH|DPNH|Reducednicotinamide adenine dinucleotide| + H+ + 2-O-Acetylpseudolycorine <=> NAD+|NAD|Nicotinamideadenine dinucleotide|DPN|Diphosphopyridinenucleotide|Nadide| + Acetaldehyde + Pseudolycorine

8210. R2262
   NADH|DPNH|Reducednicotinamide adenine dinucleotide| + H+ + Isoamyl isovalerate <=> NAD+|NAD|Nicotinamideadenine dinucleotide|DPN|Diphosphopyridinenucleotide|Nadide| + 3-Methylbutanol + 3-Methylbutanal

8211. R2263
   NADH|DPNH|Reducednicotinamide adenine dinucleotide| + H+ + Ethyl isovalerate <=> NAD+|NAD|Nicotinamideadenine dinucleotide|DPN|Diphosphopyridinenucleotide|Nadide| + Ethanol + 3-Methylbutanal

8212. R2264
   NADH|DPNH|Reducednicotinamide adenine dinucleotide| + H+ + Ethyl octanoate <=> NAD+|NAD|Nicotinamideadenine dinucleotide|DPN|Diphosphopyridinenucleotide|Nadide| + Ethanol + 1-Octanal

8213. R2401
   NADH|DPNH|Reducednicotinamide adenine dinucleotide| + H+ + Ioxynil octanoate <=> NAD+|NAD|Nicotinamideadenine dinucleotide|DPN|Diphosphopyridinenucleotide|Nadide| + 1-Octanal + Ioxynil

8214. R2464
   NADH|DPNH|Reducednicotinamide adenine dinucleotide| + H+ + L-Octanoylcarnitine <=> NAD+|NAD|Nicotinamideadenine dinucleotide|DPN|Diphosphopyridinenucleotide|Nadide| + L-Carnitine + 1-Octanal

8215. R2563
   NADPH + H+ + Ethyl octanoate <=> NADP+|NADP|Nicotinamideadenine dinucleotide phosphate|beta-Nicotinamideadenine dinucleotide phosphate|TPN|Triphosphopyridinenucleotide| + Ethanol + 1-Octanal

8216. R2699
   NADPH + H+ + Ioxynil octanoate <=> NADP+|NADP|Nicotinamideadenine dinucleotide phosphate|beta-Nicotinamideadenine dinucleotide phosphate|TPN|Triphosphopyridinenucleotide| + 1-Octanal + Ioxynil

8217. R2765
   NADPH + H+ + L-Octanoylcarnitine <=> NADP+|NADP|Nicotinamideadenine dinucleotide phosphate|beta-Nicotinamideadenine dinucleotide phosphate|TPN|Triphosphopyridinenucleotide| + L-Carnitine + 1-Octanal

8218. R3099
   NADPH + H+ + Octanoyl-[acp] <=> NADP+|NADP|Nicotinamideadenine dinucleotide phosphate|beta-Nicotinamideadenine dinucleotide phosphate|TPN|Triphosphopyridinenucleotide| + Thiol + 1-Octanal

8219. R3164
   NADP+|NADP|Nicotinamideadenine dinucleotide phosphate|beta-Nicotinamideadenine dinucleotide phosphate|TPN|Triphosphopyridinenucleotide| + Thiol + 1-Octanal <=> NADPH + Octanoyl-[acp]

8220. R6795
   Oxygen + Octanoyl-[acp] <=> Hydrogen peroxide|H2O2|Oxydol| + trans-Oct-2-enoyl-[acp]

8221. R6771
   Oxygen + 5-Methylhex-4-enoyl-CoA <=> Hydrogen peroxide|H2O2|Oxydol| + (2E)-5-Methylhexa-2,4-dienoyl-CoA

8222. R6032
   NADH|DPNH|Reducednicotinamide adenine dinucleotide| + H+ + (2E)-5-Methylhexa-2,4-dienoyl-CoA <=> NAD+|NAD|Nicotinamideadenine dinucleotide|DPN|Diphosphopyridinenucleotide|Nadide| + 5-Methylhex-4-enoyl-CoA

8223. R6505
   NADPH + H+ + (2E)-5-Methylhexa-2,4-dienoyl-CoA <=> NADP+|NADP|Nicotinamideadenine dinucleotide phosphate|beta-Nicotinamideadenine dinucleotide phosphate|TPN|Triphosphopyridinenucleotide| + 5-Methylhex-4-enoyl-CoA

8224. R13619
   NADPH + Oxygen + H+ + 5-Methylhex-4-enoyl-CoA <=> H2O + NADP+|NADP|Nicotinamideadenine dinucleotide phosphate|beta-Nicotinamideadenine dinucleotide phosphate|TPN|Triphosphopyridinenucleotide| + 3-Hydroxy-5-methylhex-4-enoyl-CoA

8225. R15958
   NADH|DPNH|Reducednicotinamide adenine dinucleotide| + Oxygen + H+ + 5-Methylhex-4-enoyl-CoA <=> H2O + NAD+|NAD|Nicotinamideadenine dinucleotide|DPN|Diphosphopyridinenucleotide|Nadide| + 3-Hydroxy-5-methylhex-4-enoyl-CoA

8226. R20174
   Oxygen + 2 H+ + 5-Methylhex-4-enoyl-CoA <=> H2O + 3-Hydroxy-5-methylhex-4-enoyl-CoA

8227. R132014
   3-Hydroxy-5-methylhex-4-enoyl-CoA <=> Acetyl-CoA|Acetylcoenzyme A| + 3-Methyl-2-butenal

8228. R3049
   NADPH + Acetyl-CoA|Acetylcoenzyme A| + H+ <=> NADP+|NADP|Nicotinamideadenine dinucleotide phosphate|beta-Nicotinamideadenine dinucleotide phosphate|TPN|Triphosphopyridinenucleotide| + CoA|CoenzymeA|CoA-SH| + Acetaldehyde

8229. R2968
   NAD+|NAD|Nicotinamideadenine dinucleotide|DPN|Diphosphopyridinenucleotide|Nadide| + CoA|CoenzymeA|CoA-SH| + Perillyl aldehyde <=> NADH|DPNH|Reducednicotinamide adenine dinucleotide| + H+ + Perillyl-CoA

8230. R2265
   NADH|DPNH|Reducednicotinamide adenine dinucleotide| + H+ + Isoamyl acetate <=> NAD+|NAD|Nicotinamideadenine dinucleotide|DPN|Diphosphopyridinenucleotide|Nadide| + Acetaldehyde + 3-Methylbutanol

8231. R2266
   NADH|DPNH|Reducednicotinamide adenine dinucleotide| + H+ + Cyclohexyl acetate <=> NAD+|NAD|Nicotinamideadenine dinucleotide|DPN|Diphosphopyridinenucleotide|Nadide| + Acetaldehyde + Cyclohexanol

8232. R2267
   NADH|DPNH|Reducednicotinamide adenine dinucleotide| + H+ + Citronellyl acetate <=> NAD+|NAD|Nicotinamideadenine dinucleotide|DPN|Diphosphopyridinenucleotide|Nadide| + Acetaldehyde + beta-Citronellol

8233. R2269
   NADH|DPNH|Reducednicotinamide adenine dinucleotide| + H+ + alpha-Terpinyl acetate <=> NAD+|NAD|Nicotinamideadenine dinucleotide|DPN|Diphosphopyridinenucleotide|Nadide| + Acetaldehyde + (R)-(+)-alpha-Terpineol

8234. R2270
   NADH|DPNH|Reducednicotinamide adenine dinucleotide| + H+ + beta-Terpinyl acetate <=> NAD+|NAD|Nicotinamideadenine dinucleotide|DPN|Diphosphopyridinenucleotide|Nadide| + Acetaldehyde + beta-Terpineol

8235. R2569
   NADPH + H+ + beta-Terpinyl acetate <=> NADP+|NADP|Nicotinamideadenine dinucleotide phosphate|beta-Nicotinamideadenine dinucleotide phosphate|TPN|Triphosphopyridinenucleotide| + Acetaldehyde + beta-Terpineol

8236. R13808
   NADPH + Oxygen + H+ + beta-Terpineol <=> H2O + NADP+|NADP|Nicotinamideadenine dinucleotide phosphate|beta-Nicotinamideadenine dinucleotide phosphate|TPN|Triphosphopyridinenucleotide| + Limonene-1,2-diol

8237. R1365
   NADPH + H+ + (1S,4R)-1-Hydroxy-2-oxolimonene <=> NADP+|NADP|Nicotinamideadenine dinucleotide phosphate|beta-Nicotinamideadenine dinucleotide phosphate|TPN|Triphosphopyridinenucleotide| + Limonene-1,2-diol

8238. R13392
   NADPH + Oxygen + H+ + (1R,2R,4R)-Dihydrocarveol <=> H2O + NADP+|NADP|Nicotinamideadenine dinucleotide phosphate|beta-Nicotinamideadenine dinucleotide phosphate|TPN|Triphosphopyridinenucleotide| + Limonene-1,2-diol

8239. R15537
   NADH|DPNH|Reducednicotinamide adenine dinucleotide| + Oxygen + H+ + (1R,2R,4R)-Dihydrocarveol <=> H2O + NAD+|NAD|Nicotinamideadenine dinucleotide|DPN|Diphosphopyridinenucleotide|Nadide| + Limonene-1,2-diol

8240. R2271
   NADH|DPNH|Reducednicotinamide adenine dinucleotide| + H+ + gamma-Terpinyl acetate <=> NAD+|NAD|Nicotinamideadenine dinucleotide|DPN|Diphosphopyridinenucleotide|Nadide| + Acetaldehyde + gamma-Terpineol

8241. R2570
   NADPH + H+ + gamma-Terpinyl acetate <=> NADP+|NADP|Nicotinamideadenine dinucleotide phosphate|beta-Nicotinamideadenine dinucleotide phosphate|TPN|Triphosphopyridinenucleotide| + Acetaldehyde + gamma-Terpineol

8242. R18247
   2 NADPH + Oxygen + H+ + gamma-Terpinyl acetate <=> H2O + 2 NADP+|NADP|Nicotinamideadenine dinucleotide phosphate|beta-Nicotinamideadenine dinucleotide phosphate|TPN|Triphosphopyridinenucleotide| + Acetate + gamma-Terpineol

8243. R28260
   CoA|CoenzymeA|CoA-SH| + gamma-Terpinyl acetate <=> Acetyl-CoA|Acetylcoenzyme A| + gamma-Terpineol

8244. R28529
   D-Glucose + gamma-Terpinyl acetate <=> 6-Acetyl-D-glucose + gamma-Terpineol

8245. R28789
   L-Serine + gamma-Terpinyl acetate <=> O-Acetyl-L-serine + gamma-Terpineol

8246. R29267
   Choline + gamma-Terpinyl acetate <=> Acetylcholine + gamma-Terpineol

8247. R29694
   Methanol + gamma-Terpinyl acetate <=> gamma-Terpineol + Methyl acetate

8248. R29865
   Phenol + gamma-Terpinyl acetate <=> Phenyl acetate + gamma-Terpineol

8249. R30310
   Cellobiose + gamma-Terpinyl acetate <=> Acetyl-maltose + gamma-Terpineol

8250. R30484
   Acetyl phosphate + gamma-Terpineol <=> Orthophosphate + gamma-Terpinyl acetate

8251. R30753
   L-Homoserine + gamma-Terpinyl acetate <=> O-Acetyl-L-homoserine + gamma-Terpineol

8252. R31226
   N-Acetylneuraminate + gamma-Terpinyl acetate <=> N-Acetyl-7-O-acetylneuraminate + gamma-Terpineol

8253. R31227
   N-Acetylneuraminate + gamma-Terpinyl acetate <=> N-Acetyl-4-O-acetylneuraminate + gamma-Terpineol

8254. R31228
   N-Acetylneuraminate + gamma-Terpinyl acetate <=> N-Acetyl-9-O-acetylneuraminate + gamma-Terpineol

8255. R31471
   ADP-ribose + gamma-Terpinyl acetate <=> gamma-Terpineol + O-Acetyl-ADP-ribose

8256. R31729
   L-Carnitine + gamma-Terpinyl acetate <=> O-Acetylcarnitine + gamma-Terpineol

8257. R32130
   (-)-Menthol + gamma-Terpinyl acetate <=> (-)-Menthyl acetate + gamma-Terpineol

8258. R32473
   Ethanol + gamma-Terpinyl acetate <=> Ethyl acetate + gamma-Terpineol

8259. R32751
   Hydroquinone + gamma-Terpinyl acetate <=> 4-Hydroxyphenyl acetate + gamma-Terpineol

8260. R10788
   2 H2O + 4-Hydroxyphenyl acetate + Thyroglobulin dehydroalanine <=> Hydrogen peroxide|H2O2|Oxydol| + Acetate + Protein tyrosine

8261. R6772
   Oxygen + (6Z,9Z,12Z,15Z,18Z,21Z)-Tetracosahexaenoyl-CoA <=> Hydrogen peroxide|H2O2|Oxydol| + (2E,6Z,9Z,12Z,15Z,18Z,21Z)-Tetracosahepta-2,6,9,12,15,18,21-enoyl-CoA

8262. R6002
   NADH|DPNH|Reducednicotinamide adenine dinucleotide| + H+ + (2E,6Z,9Z,12Z,15Z,18Z,21Z)-Tetracosahepta-2,6,9,12,15,18,21-enoyl-CoA <=> NAD+|NAD|Nicotinamideadenine dinucleotide|DPN|Diphosphopyridinenucleotide|Nadide| + (6Z,9Z,12Z,15Z,18Z,21Z)-Tetracosahexaenoyl-CoA

8263. R6494
   NADPH + H+ + (2E,6Z,9Z,12Z,15Z,18Z,21Z)-Tetracosahepta-2,6,9,12,15,18,21-enoyl-CoA <=> NADP+|NADP|Nicotinamideadenine dinucleotide phosphate|beta-Nicotinamideadenine dinucleotide phosphate|TPN|Triphosphopyridinenucleotide| + (6Z,9Z,12Z,15Z,18Z,21Z)-Tetracosahexaenoyl-CoA

8264. R9482
   Oxygen + (9Z,12Z,15Z,18Z,21Z)-Tetracosaheptaenoyl-CoA <=> Hydrogen peroxide|H2O2|Oxydol| + (6Z,9Z,12Z,15Z,18Z,21Z)-Tetracosahexaenoyl-CoA

8265. R9487
   Oxygen + (6Z,9Z,12Z,15Z,18Z)-Tetracosapentaenoyl-CoA <=> Hydrogen peroxide|H2O2|Oxydol| + (6Z,9Z,12Z,15Z,18Z,21Z)-Tetracosahexaenoyl-CoA

8266. R13502
   NADPH + Oxygen + H+ + (6Z,9Z,12Z,15Z,18Z,21Z)-Tetracosahexaenoyl-CoA <=> H2O + NADP+|NADP|Nicotinamideadenine dinucleotide phosphate|beta-Nicotinamideadenine dinucleotide phosphate|TPN|Triphosphopyridinenucleotide| + (6Z,9Z,12Z,15Z,18Z,21Z)-3-Hydroxytetracosahexa-6,9,12,15,18,21-enoyl-CoA

8267. R15905
   NADH|DPNH|Reducednicotinamide adenine dinucleotide| + Oxygen + H+ + (6Z,9Z,12Z,15Z,18Z,21Z)-Tetracosahexaenoyl-CoA <=> H2O + NAD+|NAD|Nicotinamideadenine dinucleotide|DPN|Diphosphopyridinenucleotide|Nadide| + (6Z,9Z,12Z,15Z,18Z,21Z)-3-Hydroxytetracosahexa-6,9,12,15,18,21-enoyl-CoA

8268. R20167
   Oxygen + 2 H+ + (6Z,9Z,12Z,15Z,18Z,21Z)-Tetracosahexaenoyl-CoA <=> H2O + (6Z,9Z,12Z,15Z,18Z,21Z)-3-Hydroxytetracosahexa-6,9,12,15,18,21-enoyl-CoA

8269. R21468
   NADH|DPNH|Reducednicotinamide adenine dinucleotide| + Oxygen + H+ + (6Z,9Z,12Z,15Z,18Z)-3-Hydroxytetracosapenta-6,9,12,15,18-enoyl-CoA <=> 2 H2O + NAD+|NAD|Nicotinamideadenine dinucleotide|DPN|Diphosphopyridinenucleotide|Nadide| + (6Z,9Z,12Z,15Z,18Z,21Z)-3-Hydroxytetracosahexa-6,9,12,15,18,21-enoyl-CoA

8270. R2273
   NADH|DPNH|Reducednicotinamide adenine dinucleotide| + H+ + Butyl acetate <=> NAD+|NAD|Nicotinamideadenine dinucleotide|DPN|Diphosphopyridinenucleotide|Nadide| + Acetaldehyde + 1-Butanol

8271. R2275
   NADH|DPNH|Reducednicotinamide adenine dinucleotide| + H+ + Acetyltropine <=> NAD+|NAD|Nicotinamideadenine dinucleotide|DPN|Diphosphopyridinenucleotide|Nadide| + Acetaldehyde + Tropine

8272. R2278
   NADH|DPNH|Reducednicotinamide adenine dinucleotide| + H+ + Kaempferol 3-O-[6-(4-coumaroyl)-beta-D-glucosyl-(1->2)-beta-D-glucosyl-(1->2)-beta-D-glucoside] <=> NAD+|NAD|Nicotinamideadenine dinucleotide|DPN|Diphosphopyridinenucleotide|Nadide| + 4-Hydroxycinnamyl aldehyde + Kaempferol 3-sophorotrioside

8273. R2577
   NADPH + H+ + Kaempferol 3-O-[6-(4-coumaroyl)-beta-D-glucosyl-(1->2)-beta-D-glucosyl-(1->2)-beta-D-glucoside] <=> NADP+|NADP|Nicotinamideadenine dinucleotide phosphate|beta-Nicotinamideadenine dinucleotide phosphate|TPN|Triphosphopyridinenucleotide| + 4-Hydroxycinnamyl aldehyde + Kaempferol 3-sophorotrioside

8274. R14565
   NADPH + Oxygen + H+ + Kaempferol 3-sophorotrioside <=> H2O + NADP+|NADP|Nicotinamideadenine dinucleotide phosphate|beta-Nicotinamideadenine dinucleotide phosphate|TPN|Triphosphopyridinenucleotide| + Quercetin 3-O-beta-D-glucosyl-(1->2)-beta-D-glucosyl-(1->2)-beta-D-glucoside

8275. R15685
   NADH|DPNH|Reducednicotinamide adenine dinucleotide| + Oxygen + H+ + Kaempferol 3-sophorotrioside <=> H2O + NAD+|NAD|Nicotinamideadenine dinucleotide|DPN|Diphosphopyridinenucleotide|Nadide| + Quercetin 3-O-beta-D-glucosyl-(1->2)-beta-D-glucosyl-(1->2)-beta-D-glucoside

8276. R20792
   Oxygen + Tetrahydrobiopterin + Kaempferol 3-sophorotrioside <=> Quercetin 3-O-beta-D-glucosyl-(1->2)-beta-D-glucosyl-(1->2)-beta-D-glucoside + 4a-Hydroxytetrahydrobiopterin

8277. R43139
   ADP-glucose + Quercetin 3-O-beta-D-glucosyl-(1->2)-beta-D-glucoside <=> ADP + Quercetin 3-O-beta-D-glucosyl-(1->2)-beta-D-glucosyl-(1->2)-beta-D-glucoside

8278. R43864
   GDP-mannose + Quercetin 3-O-beta-D-glucosyl-(1->2)-beta-D-glucoside <=> GDP + Quercetin 3-O-beta-D-glucosyl-(1->2)-beta-D-glucosyl-(1->2)-beta-D-glucoside

8279. R44255
   CDP-glucose + Quercetin 3-O-beta-D-glucosyl-(1->2)-beta-D-glucoside <=> CDP + Quercetin 3-O-beta-D-glucosyl-(1->2)-beta-D-glucosyl-(1->2)-beta-D-glucoside

8280. R44830
   dTDP-glucose + Quercetin 3-O-beta-D-glucosyl-(1->2)-beta-D-glucoside <=> dTDP + Quercetin 3-O-beta-D-glucosyl-(1->2)-beta-D-glucosyl-(1->2)-beta-D-glucoside

8281. R45215
   NDP + Quercetin 3-O-beta-D-glucosyl-(1->2)-beta-D-glucosyl-(1->2)-beta-D-glucoside <=> NDP-hexose + Quercetin 3-O-beta-D-glucosyl-(1->2)-beta-D-glucoside